One subsystem of AGORA 1.03 Cronobacter sakazakii ATCC BAA-894, a genome-scale metabolic model of Cronobacter sakazakii ATCC BAA-894: 22 reactions and 19 genes.

1. L-aspartate oxidase, EC 1.4.3.16, 1.4.3.2
   L-aspartate(1-) + H2O + O2 → Hydrogen peroxide + Ammonium + Oxaloacetate  (cytosol)
   Genes: g.683.peg.3945

2. L-aspartate oxidase, EC 1.5.99
   L-aspartate(1-) + Fumarate → H+ + Iminoaspartate + Succinate  (cytosol)

3. quinolinate synthase, EC 2.5.1.72
   Dihydroxyacetone phosphate + Iminoaspartate → 2 H2O + phosphate + quinolinate(2-)  (cytosol)
   Genes: 290339.8.peg.2315

4. Nicotinate-Nucleotide Diphosphorylase (Carboxylating), EC 2.4.2.19
   2 H+ + 5-Phospho-alpha-D-ribose 1-diphosphate + quinolinate(2-) → CO2 + Nicotinate D-ribonucleotide + Diphosphate  (cytosol)
   Genes: 290339.8.peg.2862

5. Nicotinate-Nucleotide Adenylyltransferase, EC 2.7.7.1, 2.7.7.18
   ATP + H+ + Nicotinate D-ribonucleotide → Deamino-NAD+ + Diphosphate  (cytosol)
   Genes: 290339.8.peg.2389

6. NAD synthase (nh3), EC 6.3.1.5, 6.3.5.1
   ATP + Deamino-NAD+ + Ammonium → AMP + H+ + NAD+ + Diphosphate  (cytosol)
   Genes: 290339.8.peg.1919

7. NAD Synthase (Glutamine-Hydrolysing), EC 6.3.5.1
   ATP + Deamino-NAD+ + L-glutamine + H2O → AMP + L-glutamate(1-) + H+ + NAD+ + Diphosphate  (cytosol)

8. Nicotinate-nucleotide dimethylbenzimidazole phosphoribosyltransferase, EC 2.4.2.21
   5,6-Dimethylbenzimidazole + Nicotinate D-ribonucleotide → N1-(5-Phospho-alpha-D-ribosyl)-5,6-dimethylbenzimidazole + H+ + Nicotinate  (cytosol)
   Genes: unknown gene

9. NAPRTase, EC 2.4.2.11
   H+ + Nicotinate + 5-Phospho-alpha-D-ribose 1-diphosphate → Nicotinate D-ribonucleotide + Diphosphate  (cytosol)
   Genes: g.683.peg.1381

10. Nicotinate D-Ribonucleotide Phosphohydrolase, EC 3.1.3.-, 3.1.3.5
   H2O + Nicotinate D-ribonucleotide → Nicotinate D-ribonucleoside + phosphate  (cytosol)
   Genes: g.683.peg.1288

11. nucleotide phosphatase, EC 2.4.2.1
   H+ + Nicotinate + alpha-D-Ribose 1-phosphate ⇌ Nicotinate D-ribonucleoside + phosphate  (cytosol)
   Genes: g.683.peg.2480

12. L-aspartate oxidase, EC 1.4.3.16
   L-aspartate(1-) + O2 → Hydrogen peroxide + H+ + Iminoaspartate  (cytosol)
   Genes: g.683.peg.3945

13. L-aspartate oxidase
   L-aspartate(1-) + FMN → Reduced FMN + H+ + Iminoaspartate  (cytosol)
   Genes: 290339.8.peg.603

14. NAD Kinase, EC 2.7.1.23
   ATP + NAD+ → ADP + H+ + NADP+  (cytosol)
   Genes: g.683.peg.3720

15. NAD kinase (dTTP), EC 2.7.1.23
   dTTP + NAD+ → dTDP + H+ + NADP+  (cytosol)
   Genes: g.683.peg.3720

16. NAD(P) transhydrogenase (B-specific)
   NAD+ + NADPH ⇌ NADH + NADP+  (cytosol)
   Genes: g.683.peg.2664 or g.683.peg.188 or g.683.peg.729

17. NAD(P) transhydrogenase, EC 1.6.1.1
   2 H+ [extracellular space] + NADH [cytosol] + NADP+ [cytosol] → 2 H+ [cytosol] + NAD+ [cytosol] + NADPH [cytosol]
   Genes: (g.683.peg.729 and g.683.peg.188) or g.683.peg.2664

18. nicotinamide-nucleotide adenylyltransferase, EC 2.7.7.1, 2.7.7.18
   ATP + H+ + NMN → NAD+ + Diphosphate  (cytosol)
   Genes: g.683.peg.2449 or g.683.peg.518 or g.683.peg.1227

19. NMN phosphatase
   ADP + H+ + NMN → ATP + N-Ribosylnicotinamide  (cytosol)
   Genes: g.683.peg.2449 or g.683.peg.2179

20. Purine-Nucleoside Phosphorylase, EC 2.4.2, 2.4.2.1
   phosphate + N-Ribosylnicotinamide ⇌ H+ + Nicotinamide + alpha-D-Ribose 1-phosphate  (cytosol)
   Genes: g.683.peg.2480

21. Nicotinamide Ribotide (NMN) Synthetase, EC 2.4.2.12
   H+ + Nicotinamide + 5-Phospho-alpha-D-ribose 1-diphosphate → NMN + Diphosphate  (cytosol)
   Genes: g.683.peg.3709

22. nicotinamidase, EC 3.5.1.19
   H2O + Nicotinamide → Nicotinate + Ammonium  (cytosol)
   Genes: g.683.peg.1551

Genes: g.683.peg.3945, 290339.8.peg.603, g.683.peg.3720, 290339.8.peg.1919, g.683.peg.1381, g.683.peg.2449, g.683.peg.518, g.683.peg.1227, g.683.peg.2179, g.683.peg.3709, g.683.peg.1551, 290339.8.peg.2389, 290339.8.peg.2862, g.683.peg.2480, g.683.peg.1288, 290339.8.peg.2315, g.683.peg.2664, g.683.peg.188, g.683.peg.729

Subsystem: NAD metabolism